One subsystem of E_siraeum (behzadk/ParaGEM), a genome-scale metabolic model of an organism or community that the file does not name: 5 reactions and 3 genes.
The model file names no subsystems; reactions are grouped by the subsystem or pathway that their identifiers have in BiGG, VMH, KEGG or MetaCyc, so a group may be only a fragment of its pathway.

reaction | equation | compartment | EC | gene rule | PMID
Glucan hydrolysis by beta-1,4- and beta-1,3 glucosidase | 3 H2O + Beta-1,3/1,4-glucan (Barley, n=4, Glc beta1->3,4 Glc) → 4 D-Glucose | cytosol | - | EDS00092_1 or EDS01557_1 | -
Glucan hydrolysis by beta-1,4- and beta-1,3 glucosidase | 5 H2O + Beta-1,3/1,4-glucan (Barley, n=6, Glc beta1->3,4 Glc) → 6 D-Glucose | cytosol | - | EDS00092_1 or EDS01557_1 | -
Glucan hydrolysis by beta-1,4- and beta-1,3 glucosidase | 249 H2O + Beta-1,3/1,4-glucan (Barley, n=1500, Glc beta1->3,4 Glc) → 250 Beta-1,3/1,4-glucan (Barley, n=6, Glc beta1->3,4 Glc) | extracellular space | - | EDS01371_1 | -
Glucan hydrolysis by beta-1,4- and beta-1,3 glucosidase | 309 H2O + Beta-1,3/1,4-glucan (Barley, n=1500, Glc beta1->3,4 Glc) → 180 Beta-1,3/1,4-glucan (Barley, n=4, Glc beta1->3,4 Glc) + 130 Beta-1,3/1,4-glucan (Barley, n=6, Glc beta1->3,4 Glc) | extracellular space | - | EDS01371_1 | -
Glucan hydrolysis by beta-1,4- and beta-1,3 glucosidase | 374 H2O + Beta-1,3/1,4-glucan (Barley, n=1500, Glc beta1->3,4 Glc) → 375 Beta-1,3/1,4-glucan (Barley, n=4, Glc beta1->3,4 Glc) | extracellular space | - | EDS01371_1 | -

Genes: EDS00092_1, EDS01557_1, EDS01371_1

Subsystem: Glucan Metabolism